Model Exported from COBRA Toolbox (emilpaulitz/PCM): MetaCyc:L-phenylalanine biosynthesis II
Organism: an organism or community that the file does not name
4 reactions and 7 genes.

reaction | equation | compartment | EC | gene rule | PMID
R01715: Chorismate pyruvatemutase | Chorismate <-> Prephenate | chloroplast | 5.4.99.5 | ATIshikawa_3G37990 | -
R07276: L-arogenate:2-oxoglutarate aminotransferase | alpha-Ketoglutarate, 2-Oxoglutarate + Arogenate <-> Glutamate + Prephenate | chloroplast | 2.6.1.79 | ATIshikawa_2G22170 | -
R01731: L-arogenate:2-oxoglutarate aminotransferase | Oxaloacetate + Arogenate <-> Aspartate + Prephenate | chloroplast | 2.6.1.57, 2.6.1.78 | At2g22250 | -
AGNDA_h: AGN dehydratase | H+, proton + Arogenate -> H2O, water + CO2, carbon dioxide + Phenylalanine | chloroplast | 4.2.1.91 | ATIshikawa_1G17140 or ATIshikawa_2G27240 or ATIshikawa_3G16840 or ATIshikawa_5G29330 | -

Genes: ATIshikawa_3G37990, ATIshikawa_2G22170, ATIshikawa_1G17140, ATIshikawa_2G27240, ATIshikawa_3G16840, ATIshikawa_5G29330, At2g22250